AGORA2 Actinobacillus pleuropneumoniae serovar 11 str 56153: Glycolysis/gluconeogenesis
Organism: Actinobacillus pleuropneumoniae serovar 11 str 56153
27 reactions and 36 genes.

1. alcohol dehydrogenase (ethanol), EC 1.1.1.1, 1.1.1.71
   Ethanol + NAD+ <=> Acetaldehyde + H+ + NADH  (cytosol)
   Genes: (APPSER11_RS05480 or APPSER11_RS10405) or (APPSER11_RS10405 or APPSER11_RS05480)

2. Aldehyde Dehydrogenase (Acetaldehyde, NAD), EC 1.2.1.3, 1.2.1.5
   Acetaldehyde + H2O + NAD+ => Acetate + 2 H+ + NADH  (cytosol)
   Genes: DRF63_RS10935 or APPSER11_RS10675

3. aldehyde dehydrogenase D glyceraldehyde NAD
   D-Glyceraldehyde + H2O + NAD+ => D-glycerate + 2 H+ + NADH  (cytosol)
   Genes: APPSER11_RS10675 or DRF63_RS10935

4. Enolase, EC 4.2.1.11
   D-Glycerate 2-phosphate <=> H2O + Phosphoenolpyruvate  (cytosol)
   Genes: 754260.3.1244_3.peg

5. Pyruvate Kinase, EC 2.7.1.40
   ADP + H+ + Phosphoenolpyruvate => ATP + Pyruvate  (cytosol)
   Genes: 754260.3.212_36.peg

6. L-Lactate Dehydrogenase, EC 1.1.1.27
   L-lactate + NAD+ <=> H+ + NADH + Pyruvate  (cytosol)
   Genes: APPSER11_RS09875 or APPSER11_RS09875

7. fructose-1-phosphate kinase, EC 2.7.1.56
   ATP + D-Fructose 1-phosphate => ADP + D-Fructose 1,6-bisphosphate + H+  (cytosol)
   Genes: (unknown gene and (APPSER11_RS01835 or WP_005609778.1)) or (APPSER11_RS05395 or galK)

8. Fructose-Bisphosphate Aldolase, EC 4.1.2.13
   D-Fructose 1,6-bisphosphate <=> Dihydroxyacetone phosphate + Glyceraldehyde 3-phosphate  (cytosol)
   Genes: 754260.3.1386_5.peg

9. Triose-Phosphate Isomerase, EC 5.3.1.1
   Dihydroxyacetone phosphate <=> Glyceraldehyde 3-phosphate  (cytosol)
   Genes: 754260.3.2083_45.peg

10. Glyceraldehyde-3-Phosphate Dehydrogenase, EC 1.2.1.12, 1.2.1.59
   Glyceraldehyde 3-phosphate + NAD+ + phosphate <=> 3-Phospho-D-glyceroyl phosphate + H+ + NADH  (cytosol)
   Genes: 754260.3.480_11.peg

11. Acylphosphatase, EC 3.6.1.7
   3-Phospho-D-glyceroyl phosphate + H2O => 3-Phospho-D-glycerate + H+ + phosphate  (cytosol)
   Genes: APPSER11_RS00790

12. Phosphoglycerate Kinase, EC 2.7.2.3
   3-Phospho-D-glycerate + ATP <=> 3-Phospho-D-glyceroyl phosphate + ADP  (cytosol)
   Genes: 754260.3.1387_30.peg

13. Diphosphoglyceromutase, EC 5.4.2.4
   3-Phospho-D-glyceroyl phosphate <=> 2,3-bisphosphonato-D-glycerate(5-) + H+  (cytosol)
   Genes: DRF63_RS03215 or DRF63_RS03495 or APPSER11_RS03455

14. D-Glyceraldehyde-3-phosphate:NADP+ oxidoreductase(phosphorylating), EC 1.2.1.13, 1.2.1.59
   Glyceraldehyde 3-phosphate + NADP+ + phosphate <=> 3-Phospho-D-glyceroyl phosphate + H+ + NADPH  (cytosol)
   Genes: 754260.3.2169_12.peg

15. Phosphoglycerate Mutase, EC 5.4.2.1, 5.4.2.11, 5.4.2.12
   D-Glycerate 2-phosphate <=> 3-Phospho-D-glycerate  (cytosol)
   Genes: 754260.3.909_33.peg

16. Fructose-Bisphosphatase, EC 3.1.3.11
   D-Fructose 1,6-bisphosphate + H2O => D-Fructose 6-phosphate + phosphate  (cytosol)
   Genes: 754260.3.1546_8.peg or 754260.3.696_10.peg

17. beta-D-Glucose 6-phosphate ketol-isomerase, EC 5.3.1.9
   beta-D-glucose 6-phosphate <=> D-Fructose 6-phosphate  (cytosol)
   Genes: pgi or APPSER11_RS06135

18. Phosphofructokinase, EC 2.7.1.11
   ATP + D-Fructose 6-phosphate => ADP + D-Fructose 1,6-bisphosphate + H+  (cytosol)
   Genes: 754260.3.1255_22.peg

19. Glucose-6-Phosphate Isomerase, EC 5.3.1.9
   D-Glucose 6-phosphate <=> D-Fructose 6-phosphate  (cytosol)
   Genes: 754260.3.1268_27.peg

20. aldose 1-epimerase (glucose), reversible, EC 5.1.3.3
   beta D-glucose <=> D-glucose  (cytosol)
   Genes: APPSER11_RS10215 or APPSER11_RS05400

21. Hexokinase (D-Glucose:ATP), EC 2.7.1.1, 2.7.1.2
   ATP + D-glucose => ADP + D-Glucose 6-phosphate + H+  (cytosol)

22. alpha-D-Glucose 6-phosphate ketol-isomerase, EC 5.3.1.9
   D-Glucose 6-phosphate <=> beta-D-glucose 6-phosphate  (cytosol)
   Genes: APPSER11_RS06135 or pgi

23. Phosphoglucomutase, EC 5.4.2.2, 5.4.2.5, 5.4.2.8
   D-Glucose 1-phosphate <=> D-Glucose 6-phosphate  (cytosol)

24. glucose-1-phosphate adenylyltransferase, EC 2.7.7.27
   ATP + D-Glucose 1-phosphate + H+ => ADP alpha-D-glucoside(2-) + Diphosphate  (cytosol)
   Genes: unknown gene and (APPSER11_RS01855 or glgC)

25. pyruvate dehydrogenase (dihydrolipoamide) reversible, EC 2.3.1.12
   S-Acetyldihydrolipoamide + CoA <=> Acetyl-CoA + dihydrolipoamide  (cytosol)
   Genes: APPSER11_RS04080

26. 3-Phospho-D-erythronate hydro-lyase
   3-Phospho-D-erythronate <=> H2O + Phosphoenol-4-deoxy-3-tetrulosonate  (cytosol)
   Genes: APPSER11_RS01880 or WP_043991750.1

27. Phosphofructokinase, EC 2.7.1.11
   ATP + D-Tagatose 6-phosphate => ADP + H+ + D-Tagatose 1,6-biphosphate  (cytosol)
   Genes: (unknown gene and (APPSER11_RS01835 or WP_005609778.1)) or APPSER11_RS06070 or ispE or (galK or APPSER11_RS05395)

Genes: APPSER11_RS00790, APPSER11_RS05480, APPSER11_RS10405, DRF63_RS10935, APPSER11_RS10675, DRF63_RS03215, DRF63_RS03495, APPSER11_RS03455, 754260.3.1244_3.peg, 754260.3.1386_5.peg, 754260.3.1546_8.peg, 754260.3.696_10.peg, APPSER11_RS01835, WP_005609778.1, APPSER11_RS05395, galK, APPSER11_RS06135, pgi, APPSER11_RS10215, APPSER11_RS05400, 754260.3.480_11.peg, 754260.3.2169_12.peg, APPSER11_RS01855, glgC, APPSER11_RS09875, APPSER11_RS04080, APPSER11_RS01880, WP_043991750.1, 754260.3.1255_22.peg, APPSER11_RS06070, ispE, 754260.3.1268_27.peg, 754260.3.1387_30.peg, 754260.3.909_33.peg, 754260.3.212_36.peg, 754260.3.2083_45.peg